SRR9274607.asm1 (Gibbons-Lab/2021_microbiome_course_data): Fatty Acid Degradation
Organism: an organism or community that the file does not name
6 reactions and 7 genes.
The model file names no subsystems; reactions are grouped by the subsystem or pathway that their identifiers have in BiGG, VMH, KEGG or MetaCyc, so a group may be only a fragment of its pathway.

- Crotonoyl-CoA + H+ + NADH -> Butanoyl-CoA + NAD+ in the cytosol. Acyl-CoA dehydrogenase (butanoyl-CoA) (EC 1.3.1.44, 1.3.1.9, 1.3.99.2), encoded by k141_30_23.
- H+ + Trans-Hex-2-enoyl-CoA + NADH <-> Hexanoyl-CoA (n-C6:0CoA) + NAD+ in the cytosol. Acyl-CoA dehydrogenase (hexanoyl-CoA) (EC 1.3.1.44), encoded by k141_30_23.
- NAD+ + Octanoyl-CoA (n-C8:0CoA) <-> H+ + NADH + Trans-Oct-2-enoyl-CoA in the cytosol. Acyl-CoA dehydrogenase (octanoyl-CoA) (EC 1.3.99.3), encoded by k141_30_23.
- ATP + CoA + Tetradecanoate (n-C14:0) -> AMP + Diphosphate + Tetradecanoyl-CoA (n-C14:0CoA) in the cytosol. Fatty acid  CoA ligase  tetradecanoate, encoded by k141_1103_6 or k141_1358_80 or k141_1458_16 or k141_1669_4 or k141_2048_19.
- NAD+ + Tetradecanoyl-CoA (n-C14:0CoA) <-> H+ + NADH + Trans-Tetradec-2-enoyl-CoA in the cytosol. Acyl-CoA dehydrogenase (tetradecanoyl-CoA) (EC 1.3.99.3), encoded by k141_30_23.
- (S)-3-Hydroxybutanoyl-CoA + 4 H+ -> Crotonyl-CoA + H2O in the cytosol. HBCH, encoded by k141_614_117.

Genes: k141_30_23, k141_1103_6, k141_1358_80, k141_1458_16, k141_1669_4, k141_2048_19, k141_614_117